methyl tert-butyl ether degradation in an organism or community that the file does not name
Subsystem of azospira_genomic (mishakula-group/community_sampling), a genome-scale metabolic model of an organism or community that the file does not name. It holds 38 reactions and 5 genes.
The model file names no subsystems; reactions are grouped by the subsystem or pathway that their identifiers have in BiGG, VMH, KEGG or MetaCyc, so a group may be only a fragment of its pathway.

1. Acetyl-CoA:acetyl-CoA C-acetyltransferase (oryzae_ACACT1_oryzae_c), EC 2.3.1.9, 2.3.1.16
   2 Acetyl-CoA0 [oryzae_c] + 0.01 oryzae_ACACT1_oryzae_c upper bound [fraction_reaction] <=> CoA0 [oryzae_c] + Acetoacetyl-CoA0 [oryzae_c] + 0.01 oryzae_ACACT1_oryzae_c lower bound [fraction_reaction]
   Genes: oryzae_NC_016616_1_1002379_1003551 or oryzae_NC_016616_1_319623_318427 or oryzae_NC_016616_1_331042_329777 or oryzae_NC_016616_1_3484069_3482900

2. (S)-3-Hydroxybutanoyl-CoA:NAD+ oxidoreductase (oryzae_HACD1_oryzae_c), EC 1.1.1.35
   NAD0 [oryzae_c] + (S)-3-Hydroxybutyryl-CoA0 [oryzae_c] + 0.01 oryzae_HACD1_oryzae_c upper bound [fraction_reaction] <=> H+0 [oryzae_c] + NADH0 [oryzae_c] + Acetoacetyl-CoA0 [oryzae_c] + 0.01 oryzae_HACD1_oryzae_c lower bound [fraction_reaction]
   Genes: oryzae_NC_016616_1_328770_326938

3. (S)-3-Hydroxyhexadecanoyl-CoA:NAD+ oxidoreductase (oryzae_HACD7_oryzae_c), EC 1.1.1.35
   NAD0 [oryzae_c] + (S)-3-Hydroxyhexadecanoyl-CoA0 [oryzae_c] + 0.01 oryzae_HACD7_oryzae_c upper bound [fraction_reaction] <=> H+0 [oryzae_c] + NADH0 [oryzae_c] + 3-Oxopalmitoyl-CoA0 [oryzae_c] + 0.01 oryzae_HACD7_oryzae_c lower bound [fraction_reaction]
   Genes: oryzae_NC_016616_1_328770_326938

4. myristoyl-CoA:acetylCoA C-myristoyltransferase (oryzae_ACACT7m_oryzae_c), EC 2.3.1.16
   Acetyl-CoA0 [oryzae_c] + Myristoyl-CoA0 [oryzae_c] + 0.01 oryzae_ACACT7m_oryzae_c upper bound [fraction_reaction] <=> CoA0 [oryzae_c] + 3-Oxopalmitoyl-CoA0 [oryzae_c] + 0.01 oryzae_ACACT7m_oryzae_c lower bound [fraction_reaction]
   Genes: oryzae_NC_016616_1_331042_329777

5. Succinyl-CoA:acetyl-CoA C-acyltransferase (oryzae__3OXCOAT_oryzae_c), EC 2.3.1.16
   CoA0 [oryzae_c] + 3-Oxoadipyl-CoA0 [oryzae_c] + 0.01 oryzae__3OXCOAT_oryzae_c lower bound [fraction_reaction] => Acetyl-CoA0 [oryzae_c] + Succinyl-CoA0 [oryzae_c]
   Genes: oryzae_NC_016616_1_331042_329777

6. acetyl-CoA:propanoyl-CoA 2-C-acetyltransferase (oryzae_ACACT10m_oryzae_c), EC 2.3.1.16
   Acetyl-CoA0 [oryzae_c] + Propionyl-CoA0 [oryzae_c] + 0.01 oryzae_ACACT10m_oryzae_c upper bound [fraction_reaction] <=> CoA0 [oryzae_c] + 2-Methylacetoacetyl-CoA0 [oryzae_c] + 0.01 oryzae_ACACT10m_oryzae_c lower bound [fraction_reaction]
   Genes: oryzae_NC_016616_1_331042_329777

7. butanoyl-CoA:acetyl-CoA C-butanoyltransferase (oryzae_ACACT2_oryzae_c), EC 2.3.1.16
   Acetyl-CoA0 [oryzae_c] + Butyryl-CoA0 [oryzae_c] + 0.01 oryzae_ACACT2_oryzae_c upper bound [fraction_reaction] <=> CoA0 [oryzae_c] + 3-Oxohexanoyl-CoA0 [oryzae_c] + 0.01 oryzae_ACACT2_oryzae_c lower bound [fraction_reaction]
   Genes: oryzae_NC_016616_1_331042_329777

8. (S)-hydroxyhexanoyl-CoA:NAD+ oxidoreductase (oryzae_HACD2_oryzae_c), EC 1.1.1.35
   NAD0 [oryzae_c] + (S)-Hydroxyhexanoyl-CoA0 [oryzae_c] + 0.01 oryzae_HACD2_oryzae_c upper bound [fraction_reaction] <=> H+0 [oryzae_c] + NADH0 [oryzae_c] + 3-Oxohexanoyl-CoA0 [oryzae_c] + 0.01 oryzae_HACD2_oryzae_c lower bound [fraction_reaction]
   Genes: oryzae_NC_016616_1_328770_326938

9. (S)-3-hydroxydodecanoyl-CoA:NAD+ oxidoreductase (oryzae_HACD5_oryzae_c), EC 1.1.1.35
   NAD0 [oryzae_c] + (S)-3-Hydroxydodecanoyl-CoA0 [oryzae_c] + 0.01 oryzae_HACD5_oryzae_c upper bound [fraction_reaction] <=> H+0 [oryzae_c] + NADH0 [oryzae_c] + 3-Oxododecanoyl-CoA0 [oryzae_c] + 0.01 oryzae_HACD5_oryzae_c lower bound [fraction_reaction]
   Genes: oryzae_NC_016616_1_328770_326938

10. Decanoyl-CoA:acetyl-CoA C-acyltransferase (oryzae_ACACT5r_1_oryzae_c), EC 2.3.1.16
   Acetyl-CoA0 [oryzae_c] + Decanoyl-CoA0 [oryzae_c] + 0.01 oryzae_ACACT5r_1_oryzae_c upper bound [fraction_reaction] <=> CoA0 [oryzae_c] + 3-Oxododecanoyl-CoA0 [oryzae_c] + 0.01 oryzae_ACACT5r_1_oryzae_c lower bound [fraction_reaction]
   Genes: oryzae_NC_016616_1_331042_329777

11. Octanoyl-CoA:acetyl-CoA C-acyltransferase (oryzae_ACACT4m_oryzae_c), EC 2.3.1.16
   Acetyl-CoA0 [oryzae_c] + Octanoyl-CoA0 [oryzae_c] + 0.01 oryzae_ACACT4m_oryzae_c upper bound [fraction_reaction] <=> CoA0 [oryzae_c] + 3-Oxodecanoyl-CoA0 [oryzae_c] + 0.01 oryzae_ACACT4m_oryzae_c lower bound [fraction_reaction]
   Genes: oryzae_NC_016616_1_331042_329777

12. (S)-hydroxydecanoyl-CoA:NAD+ oxidoreductase (oryzae_HACD4_oryzae_c), EC 1.1.1.35
   NAD0 [oryzae_c] + (S)-Hydroxydecanoyl-CoA0 [oryzae_c] + 0.01 oryzae_HACD4_oryzae_c upper bound [fraction_reaction] <=> H+0 [oryzae_c] + NADH0 [oryzae_c] + 3-Oxodecanoyl-CoA0 [oryzae_c] + 0.01 oryzae_HACD4_oryzae_c lower bound [fraction_reaction]
   Genes: oryzae_NC_016616_1_328770_326938

13. (S)-hydroxyoctanoyl-CoA:NAD+ oxidoreductase (oryzae_HACD3_oryzae_c), EC 1.1.1.35
   NAD0 [oryzae_c] + (S)-Hydroxyoctanoyl-CoA0 [oryzae_c] + 0.01 oryzae_HACD3_oryzae_c upper bound [fraction_reaction] <=> H+0 [oryzae_c] + NADH0 [oryzae_c] + 3-Oxooctanoyl-CoA0 [oryzae_c] + 0.01 oryzae_HACD3_oryzae_c lower bound [fraction_reaction]
   Genes: oryzae_NC_016616_1_328770_326938

14. Hexanoyl-CoA:acetyl-CoA C-acyltransferase (oryzae_rxn03248_oryzae_c0_oryzae_c), EC 2.3.1.16
   Acetyl-CoA0 [oryzae_c] + Hexanoyl-CoA0 [oryzae_c] + 0.01 oryzae_rxn03248_oryzae_c0_oryzae_c upper bound [fraction_reaction] <=> CoA0 [oryzae_c] + 3-Oxooctanoyl-CoA0 [oryzae_c] + 0.01 oryzae_rxn03248_oryzae_c0_oryzae_c lower bound [fraction_reaction]
   Genes: oryzae_NC_016616_1_331042_329777

15. R05506 (oryzae_rxn03796_oryzae_c0_oryzae_c), EC 2.3.1.16
   CoA0 [oryzae_c] + Benzoyl acetyl-CoA0 [oryzae_c] + 0.01 oryzae_rxn03796_oryzae_c0_oryzae_c upper bound [fraction_reaction] <=> H+0 [oryzae_c] + Acetyl-CoA0 [oryzae_c] + Benzoyl-CoA0 [oryzae_c] + 0.01 oryzae_rxn03796_oryzae_c0_oryzae_c lower bound [fraction_reaction]
   Genes: oryzae_NC_016616_1_331042_329777

16. Acyl-CoA:acetyl-CoA C-acyltransferase (oryzae_KATp_oryzae_c), EC 2.3.1.16
   Acetyl-CoA0 [oryzae_c] + Acyl-CoA0 [oryzae_c] + 0.01 oryzae_KATp_oryzae_c upper bound [fraction_reaction] <=> CoA0 [oryzae_c] + 3-Oxoacyl-CoA0 [oryzae_c] + 0.01 oryzae_KATp_oryzae_c lower bound [fraction_reaction]
   Genes: oryzae_NC_016616_1_331042_329777

17. (3S)-3-Hydroxyacyl-CoA:NAD+ oxidoreductase (oryzae_HACDp_oryzae_c), EC 1.1.1.35
   NAD0 [oryzae_c] + (S)-3-Hydroxyacyl-CoA0 [oryzae_c] + 0.01 oryzae_HACDp_oryzae_c upper bound [fraction_reaction] <=> H+0 [oryzae_c] + NADH0 [oryzae_c] + 3-Oxoacyl-CoA0 [oryzae_c] + 0.01 oryzae_HACDp_oryzae_c lower bound [fraction_reaction]
   Genes: oryzae_NC_016616_1_328770_326938

18. 3alpha,7alpha,24-trihydroxy-5beta-cholestanoyl-CoA:NAD+ oxidoreductase (oryzae_rxn03287_oryzae_c0_oryzae_c), EC 1.1.1.35
   NAD0 [oryzae_c] + 3alpha,7alpha,24-Trihydroxy-5betaholestanoyl-CoA0 [oryzae_c] + 0.01 oryzae_rxn03287_oryzae_c0_oryzae_c upper bound [fraction_reaction] <=> H+0 [oryzae_c] + NADH0 [oryzae_c] + 3alpha,7alpha-Dihydroxy-5beta-24-oxocholestanoyl-CoA0 [oryzae_c] + 0.01 oryzae_rxn03287_oryzae_c0_oryzae_c lower bound [fraction_reaction]
   Genes: oryzae_NC_016616_1_328770_326938

19. 3alpha,7alpha,12alpha,24-tetrahydroxy-5beta-cholestanoyl-CoA:NAD+ oxidoreductase (oryzae_rxn03289_oryzae_c0_oryzae_c), EC 1.1.1.35
   NAD0 [oryzae_c] + 3alpha,7alpha,12alpha,24-Tetrahydroxy-5betaholestanoyl-CoA0 [oryzae_c] + 0.01 oryzae_rxn03289_oryzae_c0_oryzae_c upper bound [fraction_reaction] <=> H+0 [oryzae_c] + NADH0 [oryzae_c] + 3alpha,7alpha,12alpha-Trihydroxy-5beta-24-oxocholestanoyl-CoA0 [oryzae_c] + 0.01 oryzae_rxn03289_oryzae_c0_oryzae_c lower bound [fraction_reaction]
   Genes: oryzae_NC_016616_1_328770_326938

20. 3alpha,7alpha,12alpha,24-tetrahydroxy-5beta-cholestanoyl-CoA:NAD+ oxidoreductase (oryzae_rxn15495_oryzae_c0_oryzae_c), EC 1.1.1.35
   NAD0 [oryzae_c] + (24R,25R)-3alpha,7alpha,12alpha,24-Tetrahydroxy-5betaholestan-26- oyl-CoA0 [oryzae_c] + 0.01 oryzae_rxn15495_oryzae_c0_oryzae_c upper bound [fraction_reaction] <=> H+0 [oryzae_c] + NADH0 [oryzae_c] + 3alpha,7alpha,12alpha-Trihydroxy-5beta-24-oxocholestanoyl-CoA0 [oryzae_c] + 0.01 oryzae_rxn15495_oryzae_c0_oryzae_c lower bound [fraction_reaction]
   Genes: oryzae_NC_016616_1_328770_326938

21. (3S)-3-Hydroxyacyl-CoA:NAD+ oxidoreductase (oryzae_rxn03860_oryzae_c0_oryzae_c), EC 1.1.1.35
   NAD0 [oryzae_c] + (Hydroxymethylphenyl)succinyl-CoA0 [oryzae_c] + 0.01 oryzae_rxn03860_oryzae_c0_oryzae_c upper bound [fraction_reaction] <=> H+0 [oryzae_c] + NADH0 [oryzae_c] + Benzoylsuccinyl-CoA0 [oryzae_c] + 0.01 oryzae_rxn03860_oryzae_c0_oryzae_c lower bound [fraction_reaction]
   Genes: oryzae_NC_016616_1_328770_326938

22. (S)-3-hydroxyacyl-CoA:NAD+ oxidoreductase (oryzae_HADPCOADH3_oryzae_c), EC 1.1.1.35
   H+0 [oryzae_c] + NADH0 [oryzae_c] + 3-Oxoadipyl-CoA0 [oryzae_c] + 0.01 oryzae_HADPCOADH3_oryzae_c lower bound [fraction_reaction] => NAD0 [oryzae_c] + (3S)-3-Hydroxyadipyl-CoA0 [oryzae_c]
   Genes: oryzae_NC_016616_1_328770_326938

23. R07890 (oryzae_rxn07680_oryzae_c0_oryzae_c), EC 1.1.1.35
   NAD0 [oryzae_c] + 3-Hydroxy-OPC8-CoA0 [oryzae_c] + 0.01 oryzae_rxn07680_oryzae_c0_oryzae_c upper bound [fraction_reaction] <=> H+0 [oryzae_c] + NADH0 [oryzae_c] + 3-Oxo-OPC8-CoA0 [oryzae_c] + 0.01 oryzae_rxn07680_oryzae_c0_oryzae_c lower bound [fraction_reaction]
   Genes: oryzae_NC_016616_1_328770_326938

24. R07891 (oryzae_rxn07681_oryzae_c0_oryzae_c), EC 2.3.1.16
   Acetyl-CoA0 [oryzae_c] + OPC6-CoA0 [oryzae_c] + 0.01 oryzae_rxn07681_oryzae_c0_oryzae_c upper bound [fraction_reaction] <=> CoA0 [oryzae_c] + 3-Oxo-OPC8-CoA0 [oryzae_c] + 0.01 oryzae_rxn07681_oryzae_c0_oryzae_c lower bound [fraction_reaction]
   Genes: oryzae_NC_016616_1_331042_329777

25. Lauroyl-CoA:acetyl-CoA C-acyltransferase (oryzae_ACACT6m_oryzae_c), EC 2.3.1.16
   Acetyl-CoA0 [oryzae_c] + Lauroyl-CoA0 [oryzae_c] + 0.01 oryzae_ACACT6m_oryzae_c upper bound [fraction_reaction] <=> CoA0 [oryzae_c] + 3-Oxotetradecanoyl-CoA0 [oryzae_c] + 0.01 oryzae_ACACT6m_oryzae_c lower bound [fraction_reaction]
   Genes: oryzae_NC_016616_1_331042_329777

26. (S)-3-Hydroxytetradecanoyl-CoA:NAD+ oxidoreductase (oryzae_HACD6_oryzae_c), EC 1.1.1.35
   H+0 [oryzae_c] + NADH0 [oryzae_c] + 3-Oxotetradecanoyl-CoA0 [oryzae_c] + 0.01 oryzae_HACD6_oryzae_c lower bound [fraction_reaction] => NAD0 [oryzae_c] + (S)-3-Hydroxytetradecanoyl-CoA0 [oryzae_c]
   Genes: oryzae_NC_016616_1_328770_326938

27. R07894 (oryzae_rxn07684_oryzae_c0_oryzae_c), EC 1.1.1.35
   NAD0 [oryzae_c] + 3-Hydroxy-OPC6-CoA0 [oryzae_c] + 0.01 oryzae_rxn07684_oryzae_c0_oryzae_c upper bound [fraction_reaction] <=> H+0 [oryzae_c] + NADH0 [oryzae_c] + 3-Oxo-OPC6-CoA0 [oryzae_c] + 0.01 oryzae_rxn07684_oryzae_c0_oryzae_c lower bound [fraction_reaction]
   Genes: oryzae_NC_016616_1_328770_326938

28. R07895 (oryzae_rxn07685_oryzae_c0_oryzae_c), EC 2.3.1.16
   Acetyl-CoA0 [oryzae_c] + OPC4-CoA0 [oryzae_c] + 0.01 oryzae_rxn07685_oryzae_c0_oryzae_c upper bound [fraction_reaction] <=> CoA0 [oryzae_c] + 3-Oxo-OPC6-CoA0 [oryzae_c] + 0.01 oryzae_rxn07685_oryzae_c0_oryzae_c lower bound [fraction_reaction]
   Genes: oryzae_NC_016616_1_331042_329777

29. R07899 (oryzae_rxn07689_oryzae_c0_oryzae_c), EC 2.3.1.16
   Acetyl-CoA0 [oryzae_c] + (+)-7-Isojasmonic acid CoA0 [oryzae_c] + 0.01 oryzae_rxn07689_oryzae_c0_oryzae_c upper bound [fraction_reaction] <=> CoA0 [oryzae_c] + 3-Oxo-OPC4-CoA0 [oryzae_c] + 0.01 oryzae_rxn07689_oryzae_c0_oryzae_c lower bound [fraction_reaction]
   Genes: oryzae_NC_016616_1_331042_329777

30. R07937 (oryzae_rxn07727_oryzae_c0_oryzae_c), EC 2.3.1.16
   Acetyl-CoA0 [oryzae_c] + (4Z,7Z,10Z,13Z,16Z,19Z)-Docosahexaenoyl-CoA0 [oryzae_c] + 0.01 oryzae_rxn07727_oryzae_c0_oryzae_c upper bound [fraction_reaction] <=> CoA0 [oryzae_c] + (6Z,9Z,12Z,15Z,18Z,21Z)-3-Oxotetracosahexa-6,9,12,15,18,21-enoyl-CoA0 [oryzae_c] + 0.01 oryzae_rxn07727_oryzae_c0_oryzae_c lower bound [fraction_reaction]
   Genes: oryzae_NC_016616_1_331042_329777

31. R07953 (oryzae_rxn07743_oryzae_c0_oryzae_c), EC 2.3.1.16
   Acetyl-CoA0 [oryzae_c] + (4Z,7Z,10Z,13Z,16Z)-Docosapentaenoyl-CoA0 [oryzae_c] + 0.01 oryzae_rxn07743_oryzae_c0_oryzae_c upper bound [fraction_reaction] <=> CoA0 [oryzae_c] + (6Z,9Z,12Z,15Z,18Z)-3-Oxotetracosapenta-6,9,12,15,18-enoyl-CoA0 [oryzae_c] + 0.01 oryzae_rxn07743_oryzae_c0_oryzae_c lower bound [fraction_reaction]
   Genes: oryzae_NC_016616_1_331042_329777

32. 7-methyl-3-oxo-6-octenoyl-CoA:acetyl-CoA C-acyltransferase (oryzae_rxn07880_oryzae_c0_oryzae_c), EC 2.3.1.16
   CoA0 [oryzae_c] + 7-Methyl-3-oxo-6-octenoyl-CoA0 [oryzae_c] + 0.01 oryzae_rxn07880_oryzae_c0_oryzae_c upper bound [fraction_reaction] <=> Acetyl-CoA0 [oryzae_c] + 5-Methylhex-4-enoyl-CoA0 [oryzae_c] + 0.01 oryzae_rxn07880_oryzae_c0_oryzae_c lower bound [fraction_reaction]
   Genes: oryzae_NC_016616_1_331042_329777

33. 3-methylcrotonyl-CoA:acetyl-CoA C-acyltransferase (oryzae_rxn07884_oryzae_c0_oryzae_c), EC 2.3.1.16
   CoA0 [oryzae_c] + 5-Methyl-3-oxo-4-hexenoyl-CoA0 [oryzae_c] + 0.01 oryzae_rxn07884_oryzae_c0_oryzae_c upper bound [fraction_reaction] <=> H+0 [oryzae_c] + Acetyl-CoA0 [oryzae_c] + Dimethylacryloyl-CoA0 [oryzae_c] + 0.01 oryzae_rxn07884_oryzae_c0_oryzae_c lower bound [fraction_reaction]
   Genes: oryzae_NC_016616_1_331042_329777

34. R07898 (oryzae_rxn07688_oryzae_c0_oryzae_c), EC 1.1.1.35
   NAD0 [oryzae_c] + 3-Hydroxy-OPC4-CoA0 [oryzae_c] + 0.01 oryzae_rxn07688_oryzae_c0_oryzae_c upper bound [fraction_reaction] <=> H+0 [oryzae_c] + NADH0 [oryzae_c] + 3-Oxo-OPC4-CoA0 [oryzae_c] + 0.01 oryzae_rxn07688_oryzae_c0_oryzae_c lower bound [fraction_reaction]
   Genes: oryzae_NC_016616_1_328770_326938

35. 3-hydroxy-5-methylhex-4-enoyl-CoA:NAD+ oxidoreductase (oryzae_rxn07883_oryzae_c0_oryzae_c), EC 1.1.1.35
   NAD0 [oryzae_c] + 3-Hydroxy-5-methylhex-4-enoyl-CoA0 [oryzae_c] + 0.01 oryzae_rxn07883_oryzae_c0_oryzae_c upper bound [fraction_reaction] <=> H+0 [oryzae_c] + NADH0 [oryzae_c] + 5-Methyl-3-oxo-4-hexenoyl-CoA0 [oryzae_c] + 0.01 oryzae_rxn07883_oryzae_c0_oryzae_c lower bound [fraction_reaction]
   Genes: oryzae_NC_016616_1_328770_326938

36. 3-Hydroxy-2-methylpropanoate:NAD+ oxidoreductase (oryzae_rxn15510_oryzae_c0_oryzae_c), EC 1.1.1.35
   NAD0 [oryzae_c] + (S)-3-Hydroxyisobutyrate0 [oryzae_c] + 0.01 oryzae_rxn15510_oryzae_c0_oryzae_c upper bound [fraction_reaction] <=> H+0 [oryzae_c] + NADH0 [oryzae_c] + (S)-Methylmalonate semialdehyde0 [oryzae_c] + 0.01 oryzae_rxn15510_oryzae_c0_oryzae_c lower bound [fraction_reaction]
   Genes: oryzae_NC_016616_1_328770_326938

37. 3-ketoacyl-CoA thiolase (oryzae_rxn08767_oryzae_c0_oryzae_c), EC 2.3.1.16
   CoA0 [oryzae_c] + 3-Oxostearoyl-CoA0 [oryzae_c] + 0.01 oryzae_rxn08767_oryzae_c0_oryzae_c upper bound [fraction_reaction] => H+0 [oryzae_c] + Acetyl-CoA0 [oryzae_c] + Palmitoyl-CoA0 [oryzae_c]
   Genes: oryzae_NC_016616_1_331042_329777

38. 3-hydroxyacyl-CoA dehydrogenase (3-oxooctadecanoyl-CoA) (oryzae_rxn08700_oryzae_c0_oryzae_c), EC 1.1.1.35
   NAD0 [oryzae_c] + (S)-3-Hydroxyoctadecanoyl-CoA0 [oryzae_c] + 0.01 oryzae_rxn08700_oryzae_c0_oryzae_c upper bound [fraction_reaction] => H+0 [oryzae_c] + NADH0 [oryzae_c] + 3-Oxostearoyl-CoA0 [oryzae_c]
   Genes: oryzae_NC_016616_1_328770_326938